One subsystem of agita_genomic (mishakula-group/Dechloromonas_agitata_GSM), a genome-scale metabolic model of an organism or community that the file does not name: 7 reactions and 1 gene.

- H2O-c0 + Inositol 1-phosphate-c0 => Phosphate-c0 + L-Inositol-c0 in the cytosol. 1D-myo-Inositol 1-phosphate phosphohydrolase (EC 3.1.3.25), encoded by NZ_KI912532_1_2374375_2373584.
- H2O-c0 + Inositol 4-phosphate-c0 => Phosphate-c0 + L-Inositol-c0 in the cytosol. 1D-myo-Inositol 4-phosphate phosphohydrolase (EC 3.1.3.25), encoded by NZ_KI912532_1_2374375_2373584.
- H2O-c0 + Inositol 3-phosphate-c0 => Phosphate-c0 + L-Inositol-c0 in the cytosol. 1D-myo-Inositol 3-phosphate phosphohydrolase (EC 3.1.3.25), encoded by NZ_KI912532_1_2374375_2373584.
- H2O-c0 + myo-Inositol phosphate => Phosphate-c0 + L-Inositol-c0 in the cytosol. myo-inositol-phosphate phosphohydrolase (EC 3.1.3.25), encoded by NZ_KI912532_1_2374375_2373584.
- H2O-c0 + L-myo-Inositol 5-phosphate => Phosphate-c0 + H+-c0 + L-Inositol-c0 in the cytosol. RXN-10953 (EC 3.1.3.25), encoded by NZ_KI912532_1_2374375_2373584.
- H2O-c0 + (1R,2R,3R,4R,5R,6S)-2,3,4,5,6-pentahydroxycyclohexyl phosphate => Phosphate-c0 + L-Inositol-c0 in the cytosol. RXN-10949 (EC 3.1.3.25), encoded by NZ_KI912532_1_2374375_2373584.
- H2O-c0 + D-glucose-6-phosphate-c0 => Phosphate-c0 + L-Inositol-c0 in the cytosol. myo-Inositol Synthesis (EC 3.1.3.25), encoded by NZ_KI912532_1_2374375_2373584.

Subsystem: phytate degradation I